Latilactobacillus_curvatus_ELA204033_testmultiplegenomes (TheMEMOLab/SalmonMicrobialGenomeAtlas_SMGA): Arginine and proline metabolism
Organism: Latilactobacillus curvatus
7 reactions and 4 genes.
The model file names no subsystems; reactions are grouped by the subsystem or pathway that their identifiers have in BiGG, VMH, KEGG or MetaCyc, so a group may be only a fragment of its pathway.

- H2O + N2-Acetyl-L-ornithine <-> Acetate + Ornithine in the cytosol. N2 Acetyl L ornithine amidohydrolase (EC 3.5.1.14, 3.5.1.16), encoded by Latilactobacillus_curvatus_ELA204033__testmultiplegenomes.RAST.CDS.423.
- H2O + Naccitr_L <-> Acetate + L-Citrulline in the cytosol. N acetyl L citrulline amidohydrolase (EC 3.5.1.16), encoded by Latilactobacillus_curvatus_ELA204033__testmultiplegenomes.RAST.CDS.423.
- H+ + Ornithine -> CO2 + Putrescine in the cytosol. L ornithine carboxy lyase putrescine forming (EC 4.1.1.17), encoded by Latilactobacillus_curvatus_ELA204033__testmultiplegenomes.RAST.CDS.187.
- NAD+ + L-Proline <-> 2 H+ + NADH + 1-Pyrroline-5-carboxylate in the cytosol. L Proline NAD plus 5 oxidoreductase (EC 1.5.1.2), encoded by Latilactobacillus_curvatus_ELA204033__testmultiplegenomes.RAST.CDS.1782.
- NADP+ + L-Proline <-> 2 H+ + NADPH + 1-Pyrroline-5-carboxylate in the cytosol. L Proline NADP plus 5 oxidoreductase (EC 1.5.1.2), encoded by Latilactobacillus_curvatus_ELA204033__testmultiplegenomes.RAST.CDS.1782.
- H2O + H+ + Creatinine <-> Ammonium + methhydntn in the cytosol. Creatinine iminohydrolase (EC 3.5.4.1, 3.5.4.21), encoded by Latilactobacillus_curvatus_ELA204033__testmultiplegenomes.RAST.CDS.1389.
- L-Glutamate 5-semialdehyde -> H2O + H+ + 1-Pyrroline-5-carboxylate in the cytosol. R03314, encoded by unknown gene.